Organism: Homo sapiens
Category: Metabolite Pathway / Metabolic

Description
A triglyceride (TG, triacylglycerol, TAG, or triacylglyceride) is an ester derived from glycerol and three fatty acids. Triglycerides are the main constituents of body fat in humans and other animals, as well as vegetable fat. They are also present in the blood to enable the bidirectional transference of adipose fat and blood glucose from the liver, and are a major component of human skin oils. (Wikipedia) De novo biosynthesis of triglycerides is also known as the phosphatidic acid pathway, and it is mainly associated with the liver and adipose tissue. All membrane-localized enzymes are coloured dark green in the image. First, dihydroxyacetone phosphate (or glycerone phosphate) from glycolysis is used by the cytosolic enzyme glycerol-3-phosphate dehydrogenase [NAD(+)] to synthesize sn-glycerol 3-phosphate. Second, the mitochondrial outer membrane enzyme glycerol-3-phosphate acyltransferase esterifies an acyl-group to the sn-1 position of sn-glycerol 3-phosphate to form 1-acyl-sn-glycerol 3-phosphate (lysophosphatidic acid or LPA). The next three steps are localized to the endoplasmic reticulum membrane. The enzyme 1-acyl-sn-glycerol-3-phosphate acyltransferase converts LPA into phosphatidic acid (1,2-diacyl-sn-glycerol 3-phosphate) by esterifying an acyl-group to the sn-2 position of the glycerol backbone. Next, magnesium-dependent phosphatidate phosphatase catalyzes the conversion of phosphatidic acid into diacylglycerol. Last, the enzyme diacylglycerol O-acyltransferase synthesizes triacylglycerol from diacylglycerol and a fatty acyl-CoA.

Proteins
Glycerol-3-phosphate acyltransferase 1, mitochondrial (GPAM, Q9HCL2); Glycerol-3-phosphate dehydrogenase [NAD(+)], cytoplasmic (GPD1, P21695); 1-acyl-sn-glycerol-3-phosphate acyltransferase alpha (AGPAT1, Q99943); Diacylglycerol O-acyltransferase 1 (DGAT1, O75907); Phosphatidate phosphatase LPIN1 (LPIN1, Q14693)

Metabolites
Coenzyme A; DG(20:0/16:1(9Z)/0:0); Dihydroxyacetone phosphate; Eicosanoyl-CoA; Glycerol 3-phosphate; Hydrogen Ion; LPA(20:0/0:0); Myristoleoyl-CoA; NAD; NADH; PA(20:0/16:1(9Z)); Palmitoleyl-CoA; Phosphate; TG(20:0/16:1(9Z)/14:1(9Z)); Water

Reactions and transport
1. NADH + Dihydroxyacetone phosphate + Hydrogen Ion => NAD + Glycerol 3-phosphate; catalysed by Glycerol-3-phosphate dehydrogenase [NAD(+)], cytoplasmic (GPD1)
2. Eicosanoyl-CoA + Glycerol 3-phosphate => Coenzyme A + LPA(20:0/0:0); catalysed by Glycerol-3-phosphate acyltransferase 1, mitochondrial (GPAM)
3. LPA(20:0/0:0) + Palmitoleyl-CoA => Coenzyme A + PA(20:0/16:1(9Z)); catalysed by 1-acyl-sn-glycerol-3-phosphate acyltransferase alpha (AGPAT1)
4. PA(20:0/16:1(9Z)) + Water => DG(20:0/16:1(9Z)/0:0) + Phosphate; catalysed by Phosphatidate phosphatase LPIN1 (LPIN1)
5. DG(20:0/16:1(9Z)/0:0) + Myristoleoyl-CoA => Coenzyme A + TG(20:0/16:1(9Z)/14:1(9Z)); catalysed by Diacylglycerol O-acyltransferase 1 (DGAT1)

Linked pathways
Glycolysis via Dihydroxyacetone phosphate

References
PMID 18238778, PMID 21873652, PMID 16214399, PMID 8944226, PMID 24549054, PMID 7772607, PMID 14702039, PMID 17974005

Pathway: De Novo Triacylglycerol Biosynthesis TG(20:0/16:1(9Z)/14:1(9Z)) (SMP0019047, PW019922)